Pathway: Metabolic pathways - Xiphophorus maculatus (southern platyfish) (part 12 of 13)
KEGG pathway xma01100
Organism: Xiphophorus maculatus (southern platyfish) (Eukaryotes > Animals > Fishes > other Teleostei)
Projected from a reference pathway through KEGG orthologs, so not all of it need apply to this organism.

Further reactions:
- beta-D-Fructose 2,6-bisphosphate <=> beta-D-Fructose 6-phosphate. beta-D-Fructose 2,6-bisphosphate + H2O <=> beta-D-Fructose 6-phosphate + Orthophosphate (R02731, EC 3.1.3.46). Catalysed by 6-phosphofructo-2-kinase / fructose-2,6-biphosphatase 3: pfkfb3 (102225034); fructose-2,6-bisphosphatase: tigara (102225854), tigarb (102231607).
- beta-D-Fructose 6-phosphate <=> alpha-D-Glucose 6-phosphate. alpha-D-Glucose 6-phosphate <=> beta-D-Fructose 6-phosphate (R02740, EC 5.3.1.9). Catalysed by glucose-6-phosphate isomerase: gpib, gpia.
- 2-Deoxy-D-ribose 1-phosphate <=> 2-Deoxy-D-ribose 5-phosphate (R02749, EC 5.4.2.7). Catalysed by phosphoglucomutase / phosphopentomutase: pgm2.
- 2-Deoxy-D-ribose 5-phosphate <=> D-Glyceraldehyde 3-phosphate. 2-Deoxy-D-ribose 5-phosphate <=> D-Glyceraldehyde 3-phosphate + Acetaldehyde (R01066, EC 4.1.2.4). Catalysed by deoxyribose-phosphate aldolase: dera (102229621).
- 2-Deoxy-D-ribose 5-phosphate <=> Deoxyribose. 2-Deoxy-D-ribose 5-phosphate + ADP <=> Deoxyribose + ATP (R02750, EC 2.7.1.15). Catalysed by ribokinase: rbks.
- 3-Oxoacyl-[acyl-carrier protein] <=> (3R)-3-Hydroxyacyl-[acyl-carrier protein]. (3R)-3-Hydroxyacyl-[acyl-carrier protein] + NADP+ <=> 3-Oxoacyl-[acyl-carrier protein] + NADPH + H+ (R02767, EC 1.1.1.-). Catalysed by carbonyl reductase 4 / 3-oxoacyl-[acyl-carrier protein] reductase beta subunit: cbr4.
- (3R)-3-Hydroxyacyl-[acyl-carrier protein] <=> trans-2,3-Dehydroacyl-[acyl-carrier protein]. (3R)-3-Hydroxyacyl-[acyl-carrier protein] <=> trans-2,3-Dehydroacyl-[acyl-carrier protein] + H2O (R10208, EC 4.2.1.-). Catalysed by 3-hydroxyacyl-thioester dehydratase, animal type: 111605755.
- P1,P4-Bis(5'-xanthosyl) tetraphosphate <=> XTP. P1,P4-Bis(5'-xanthosyl) tetraphosphate + H2O <=> XTP + Xanthosine 5'-phosphate (R02805, EC 3.6.1.17). Catalysed by bis(5'-nucleosidyl)-tetraphosphatase: nudt2.
- XTP <=> Xanthosine 5'-phosphate. XTP + H2O <=> Xanthosine 5'-phosphate + Diphosphate (R02720, EC 3.6.1.66). Catalysed by XTP/dITP diphosphohydrolase: itpa.
- 21-Deoxycortisol <=> Cortisol. 21-Deoxycortisol + [Reduced NADPH---hemoprotein reductase] + Oxygen <=> Cortisol + [Oxidized NADPH---hemoprotein reductase] + H2O (R02838, EC 1.14.14.16). Catalysed by steroid 21-monooxygenase: cyp21a2.
- 5-Hydroxyindoleacetaldehyde <=> Serotonin. Serotonin + H2O + Oxygen <=> 5-Hydroxyindoleacetaldehyde + Ammonia + Hydrogen peroxide (R02908, EC 1.4.3.4). Catalysed by monoamine oxidase: maoa, si:ch211-127i16.2.
- Pantetheine <=> Pantetheine 4'-phosphate. ATP + Pantetheine <=> ADP + Pantetheine 4'-phosphate (R02971, EC 2.7.1.33). Catalysed by type II pantothenate kinase: pank1a, pank2.
- Leukotriene B4 <=> Leukotriene A4. Leukotriene A4 + H2O <=> Leukotriene B4 (R03057, EC 3.3.2.6). Catalysed by leukotriene-A4 hydrolase: lta4h (102228389).
- Leukotriene A4 <=> 5(S)-HPETE. 5(S)-HPETE <=> Leukotriene A4 + H2O (R03058, EC 1.13.11.34). Catalysed by arachidonate 5-lipoxygenase: alox5a (102230376).
- 5(S)-HPETE <=> Arachidonate. Arachidonate + Oxygen <=> 5(S)-HPETE (R01595, EC 1.13.11.34). Catalysed by arachidonate 5-lipoxygenase: alox5a.
- 5(S)-HPETE <=> 5(S)-HETE. 2 Glutathione + 5(S)-HPETE <=> Glutathione disulfide + 5(S)-HETE + H2O (R07034, EC 1.11.1.12). Catalysed by phospholipid-hydroperoxide glutathione peroxidase: 102218769, gpx4a.
- Leukotriene C4 <=> Leukotriene A4. Leukotriene A4 + Glutathione <=> Leukotriene C4 (R03059, EC 4.4.1.20). Catalysed by leukotriene-C4 synthase: ltc4s (102217258).
- 3-Mercaptolactate <=> Mercaptopyruvate. 3-Mercaptolactate + NAD+ <=> Mercaptopyruvate + NADH + H+ (R03104, EC 1.1.1.27). Catalysed by L-lactate dehydrogenase: 102217686, ldha, ldhb.
- N-Formyl-L-aspartate <=> L-Aspartate. N-Formyl-L-aspartate + H2O <=> Formate + L-Aspartate (R00526, EC 3.5.1.15). Catalysed by aspartoacylase: aspa.
- 4-Trimethylammoniobutanal <=> 4-Trimethylammoniobutanoate. 4-Trimethylammoniobutanal + NAD+ + H2O <=> 4-Trimethylammoniobutanoate + NADH + H+ (R03283, EC 1.2.1.3, 1.2.1.47). Catalysed by aldehyde dehydrogenase (NAD+): aldh3a2b, aldh2, 102234033, 102234291, aldh16a1; aldehyde dehydrogenase family 9 member A1: aldh9a1b, aldh9a1a.1; aldehyde dehydrogenase family 7 member A1: aldh7a1.
- 4-Trimethylammoniobutanoate <=> Carnitine. 4-Trimethylammoniobutanoate + 2-Oxoglutarate + Oxygen <=> Carnitine + Succinate + CO2 (R02397, EC 1.14.11.1). Catalysed by gamma-butyrobetaine dioxygenase: bbox1 (102227274).
- Pseudouridine <=> Pseudouridine 5'-phosphate. ATP + Pseudouridine <=> ADP + Pseudouridine 5'-phosphate (R03315, EC 2.7.1.83). Catalysed by pseudouridylate synthase / pseudouridine kinase: zgc:136858.
- D-myo-Inositol 1,3-bisphosphate <=> Inositol 1-phosphate. D-myo-Inositol 1,3-bisphosphate + H2O <=> Inositol 1-phosphate + Orthophosphate (R03330, EC 3.1.3.64). Catalysed by myotubularin: mtm1.
- Protein lysine <=> Procollagen 5-hydroxy-L-lysine. Protein lysine + 2-Oxoglutarate + Oxygen <=> Procollagen 5-hydroxy-L-lysine + Succinate + CO2 (R03376, EC 1.14.11.4). Catalysed by procollagen-lysine,2-oxoglutarate 5-dioxygenase 1: plod1a (102234789); procollagen-lysine,2-oxoglutarate 5-dioxygenase 2: plod2 (102230892); lysyl hydroxylase/galactosyltransferase/glucosyltransferase: plod3 (102223949).
- Procollagen 5-hydroxy-L-lysine <=> 5-(D-Galactosyloxy)-L-lysine-procollagen. UDP-alpha-D-galactose + Procollagen 5-hydroxy-L-lysine <=> UDP + 5-(D-Galactosyloxy)-L-lysine-procollagen (R03380, EC 2.4.1.50). Catalysed by collagen beta-1,O-galactosyltransferase: cercam (102219218), colgalt1a (102226312), colgalt1 (102232555), colgalt2b (102236983); lysyl hydroxylase/galactosyltransferase/glucosyltransferase: plod3.
- L-Hydroxylysine <=> 5-Phosphooxy-L-lysine. GTP + L-Hydroxylysine <=> GDP + 5-Phosphooxy-L-lysine (R03378, EC 2.7.1.81). Catalysed by hydroxylysine kinase: hykk.2 (102234172).
- 5-Phosphooxy-L-lysine <=> L-2-Aminoadipate 6-semialdehyde. 5-Phosphooxy-L-lysine + H2O <=> L-2-Aminoadipate 6-semialdehyde + Ammonia + Orthophosphate (R10270, EC 4.2.3.134). Catalysed by 5-phosphonooxy-L-lysine phospho-lyase: phykpl (102216628).
- 1-(1-Alkenyl)-sn-glycero-3-phosphoethanolamine <=> sn-Glycero-3-phosphoethanolamine. 1-(1-Alkenyl)-sn-glycero-3-phosphoethanolamine + H2O <=> Aldehyde + sn-Glycero-3-phosphoethanolamine (R03415, EC 3.3.2.2). Catalysed by alkenylglycerophosphocholine hydrolase: tmem86a (102218562), tmem86b (102233773).
- N6,N6,N6-Trimethyl-L-lysine <=> (3S)-3-Hydroxy-N6,N6,N6-trimethyl-L-lysine. N6,N6,N6-Trimethyl-L-lysine + 2-Oxoglutarate + Oxygen <=> (3S)-3-Hydroxy-N6,N6,N6-trimethyl-L-lysine + Succinate + CO2 (R03451, EC 1.14.11.8). Catalysed by trimethyllysine dioxygenase: tmlhe (102235647).
- 1D-myo-Inositol 3,4,5,6-tetrakisphosphate <=> 1D-myo-Inositol 1,3,4,5,6-pentakisphosphate. ATP + 1D-myo-Inositol 3,4,5,6-tetrakisphosphate <=> ADP + 1D-myo-Inositol 1,3,4,5,6-pentakisphosphate (R03479, EC 2.7.1.134). Catalysed by inositol-1,3,4-trisphosphate 5/6-kinase / inositol-tetrakisphosphate 1-kinase: itpk1b.
- Phylloquinone <=> Vitamin K1 epoxide. Phylloquinone + Oxidized dithiothreitol + H2O <=> Vitamin K1 epoxide + Dithiothreitol (R03511, EC 1.17.4.4). Catalysed by vitamin-K-epoxide reductase (warfarin-sensitive): vkorc1 (102224968), vkorc1l1 (102236035).
- Vitamin K1 epoxide <=> Phylloquinol. Gla protein + Vitamin K1 epoxide + H2O <=> Gla protein precursor + Phylloquinol + CO2 + Oxygen (R05144, EC 4.1.1.90). Catalysed by vitamin K-dependent gamma-carboxylase: ggcx (102224466).
- 2-Hydroxyglutarate <=> 2-Oxoglutarate. 2-Hydroxyglutarate + FAD <=> 2-Oxoglutarate + FADH2 (R03534, EC 1.1.99.2). Catalysed by 2-hydroxyglutarate dehydrogenase: l2hgdh (102234259).
- Carbamate <=> Carbamoyl phosphate. ATP + Carbamate <=> ADP + Carbamoyl phosphate (R01395, EC 6.3.5.5). Catalysed by carbamoyl-phosphate synthase / aspartate carbamoyltransferase / dihydroorotase: cad.
- L-Selenocysteine <=> L-Alanine + Hydrogen selenide. L-Selenocysteine + Reduced acceptor <=> Hydrogen selenide + L-Alanine + Acceptor (R03599, EC 4.4.1.16). Catalysed by selenocysteine lyase: scly (102229960).
- Hydrogen selenide <=> Selenophosphoric acid. ATP + Hydrogen selenide + H2O <=> AMP + Selenophosphoric acid + Orthophosphate (R03595, EC 2.7.9.3). Catalysed by selenide, water dikinase: sephs1 (102218447), sephs3 (102233767).
- Selenophosphoric acid <=> L-Selenocysteinyl-tRNA(Sec). O-Phosphoseryl-tRNA(Sec) + Selenophosphoric acid + H2O <=> L-Selenocysteinyl-tRNA(Sec) + 2 Orthophosphate (R08224, EC 2.9.1.2). Catalysed by O-phospho-L-seryl-tRNASec:L-selenocysteinyl-tRNA synthase: sepsecs (102216650).
- Linoleate <=> Phosphatidylcholine. Phosphatidylcholine + H2O <=> 1-Acyl-sn-glycero-3-phosphocholine + Linoleate (R07064, EC 3.1.1.4). Catalysed by secretory phospholipase A2: 102218967, 102219264, 102219520, 102220693, pla2g12b, pla2g10, 102233490, pla2g12a, pla2g3, proca1; phospholipase B1, membrane-associated: plb1, 102225455, si:dkey-177p2.18; cytosolic phospholipase A2: pla2g4ab, pla2g4c; calcium-independent phospholipase A2: pla2g6; HRAS-like suppressor 3: 102221396, 102228999, 102230685, plaat1l.
- Glutaminyl-tRNA <=> L-Glutamine. ATP + L-Glutamine + tRNA(Gln) <=> AMP + Diphosphate + Glutaminyl-tRNA (R03652, EC 6.1.1.18). Catalysed by glutaminyl-tRNA synthetase: qars1 (102222692).
- L-Dopachrome <=> 5,6-Dihydroxyindole-2-carboxylate (R03673, EC 5.3.3.12). Catalysed by dopachrome tautomerase: dct (102224148).
- 5,6-Dihydroxyindole-2-carboxylate <=> 5,6-Indolequinone-2-carboxylic acid. 2 5,6-Dihydroxyindole-2-carboxylate + Oxygen <=> 2 5,6-Indolequinone-2-carboxylic acid + 2 H2O (R08965, EC 1.14.18.-). Catalysed by tyrosinase-related protein 1: tyrp1b (102219238), tyrp1 (102238399).
- 5,6-Dihydroxyindole <=> Indole-5,6-quinone. 2 5,6-Dihydroxyindole + Oxygen <=> 2 Indole-5,6-quinone + 2 H2O (R04884, EC 1.14.18.1). Catalysed by tyrosinase: 102216777, tyr.
- 2-Dehydro-3-deoxy-L-fuconate <=> L-Fuconate. L-Fuconate <=> 2-Dehydro-3-deoxy-L-fuconate + H2O (R03688, EC 4.2.1.68). Catalysed by L-fuconate dehydratase: enosf1 (102220319).
- Aminoacetone <=> Methylglyoxal. Aminoacetone + H2O + Oxygen <=> Methylglyoxal + Ammonia + Hydrogen peroxide (R02529, EC 1.4.3.21, 1.4.3.4). Catalysed by monoamine oxidase: maoa, si:ch211-127i16.2; primary-amine oxidase: aoc2.
- Linoleoyl-CoA <=> gamma-Linolenoyl-CoA. Linoleoyl-CoA + 2 Ferrocytochrome b5 + Oxygen + 2 H+ <=> gamma-Linolenoyl-CoA + 2 Ferricytochrome b5 + 2 H2O (R03814, EC 1.14.19.3). Catalysed by acyl-CoA 6-desaturase (Delta-6 desaturase): 102222635, 102222890, fads2 (102223144).
- Phylloquinone <=> Phylloquinol. Phylloquinone + NADH + H+ <=> Phylloquinol + NAD+ (R03816, EC 1.6.5.2). Catalysed by NAD(P)H dehydrogenase (quinone): nqo1.
- Tryparedoxin <=> Tryparedoxin disulfide. 2'-Deoxyribonucleoside diphosphate + Tryparedoxin disulfide + H2O <=> Ribonucleoside diphosphate + Tryparedoxin (R08363, EC 1.17.4.1). Catalysed by ribonucleoside-diphosphate reductase subunit M1: 102224167, 102229193; ribonucleoside-diphosphate reductase subunit M2: rrm2, rrm2b.
- Protein lysine <=> Protein N6-methyl-L-lysine. Protein lysine + S-Adenosyl-L-methionine <=> Protein N6-methyl-L-lysine + S-Adenosyl-L-homocysteine (R03875, EC 2.1.1.354, 2.1.1.355, 2.1.1.356, 2.1.1.357, 2.1.1.359, 2.1.1.360, 2.1.1.361, 2.1.1.364, 2.1.1.367, 2.1.1.370, 2.1.1.371, 2.1.1.60). Catalysed by [histone H3]-lysine9 N-methyltransferase (ecotropic virus integration site 1 protein): mecom (102224242); [histone H3]-lysine4 N-trimethyltransferase ASH1L: ash1l (102219717), ash1l (102229525); [histone H3]-lysine4 N-trimethyltransferase MLL1: kmt2a (102233842); [histone H3]-lysine4 N-trimethyltransferase MLL2: kmt2d (102237866); [histone H3]-lysine4 N-trimethyltransferase MLL3: 102216709, kmt2cb (102222583); [histone H3]-lysine4 N-trimethyltransferase MLL5: kmt2e (102233159); [histone H3]-lysine9 N-trimethyltransferase SUV39H: suv39h1b (102218201); [histone H3]-lysine9 N-trimethyltransferase EHMT: ehmt1 (102219854), ehmt2 (102232589); [histone H3]-lysine4 N-trimethyltransferase SETD1: setd1ba (102225235), setd1a (102234339); [histone H3]-lysine36 N-trimethyltransferase: setd2 (102216591); [histone H3]-lysine36 N-dimethyltransferase NSD2: nsd2 (102228489); [histone H3]-lysine4 N-dimethyltransferase / [histone H3]-lysine27 N-dimethyltransferase: nsd3 (102222057); [histone H3]-lysine4/36 N-trimethyltransferase SMYD: 102221303, smyd1b (102221524), 102228082, smyd2a (102231852), smyd3 (102233121); [histone H3]-lysine79 N-trimethyltransferase: dot1l (102227320); [histone H4]-lysine20 N-methyltransferase SETD8: kmt5aa (102219947), kmt5ab (102233201); [histone H3]-lysine27 N-trimethyltransferase EZH2: ezh2 (102218572); [histone H3]-lysine4 N-methyltransferase: 102221628, 111606868; [histone H3]-lysine9 N-trimethyltransferase PRDM2: prdm2a (102218386), prdm2b (102225694); [histone H3]-lysine36 N-dimethyltransferase SETMAR: setmar (102227344); [histone H3]-lysine4 N-trimethyltransferase MLL4: 102222844, kmt2bb (102229737); [histone H3]-lysine36 N-dimethyltransferase NSD1: nsd1b (102216707), nsd1a (102218934); [histone H3]-lysine27 N-trimethyltransferase EZH1: ezh1 (102228014); [histone H3]-lysine9 N-trimethyltransferase SETDB2: setdb2 (102225394); calmodulin-lysine N-methyltransferase: camkmt (106699768); [histone H4]-lysine20 N-methyltransferase PRDM6: prdm6 (102220630); [histone H3]-lysine4 N-trimethyltransferase PRDM7/9: prdm9 (102216811); [histone H3]-lysine9 N-methyltransferase: prdm16 (102232494).
- Protein N6-methyl-L-lysine <=> Protein N6,N6-dimethyl-L-lysine. S-Adenosyl-L-methionine + Protein N6-methyl-L-lysine <=> S-Adenosyl-L-homocysteine + Protein N6,N6-dimethyl-L-lysine (R04866, EC 2.1.1.354, 2.1.1.355, 2.1.1.356, 2.1.1.357, 2.1.1.359, 2.1.1.360, 2.1.1.362, 2.1.1.370, 2.1.1.371, 2.1.1.60). Catalysed by [histone H3]-lysine4 N-trimethyltransferase ASH1L: ash1l; [histone H3]-lysine4 N-trimethyltransferase MLL1: kmt2a; [histone H3]-lysine4 N-trimethyltransferase MLL2: kmt2d; [histone H3]-lysine4 N-trimethyltransferase MLL3: 102216709, kmt2cb; [histone H3]-lysine4 N-trimethyltransferase MLL5: kmt2e; [histone H3]-lysine9 N-trimethyltransferase SUV39H: suv39h1b; [histone H3]-lysine9 N-trimethyltransferase EHMT: ehmt1, ehmt2; [histone H3]-lysine4 N-trimethyltransferase SETD1: setd1ba, setd1a; [histone H3]-lysine36 N-trimethyltransferase: setd2; [histone H3]-lysine36 N-dimethyltransferase NSD2: nsd2; [histone H3]-lysine4 N-dimethyltransferase / [histone H3]-lysine27 N-dimethyltransferase: nsd3; [histone H3]-lysine4/36 N-trimethyltransferase SMYD: 102221303, smyd1b, 102228082, smyd2a, smyd3; [histone H3]-lysine79 N-trimethyltransferase: dot1l; [histone H4]-N-methyl-L-lysine20 N-methyltransferase: kmt5b (102220708), kmt5c (102236356); [histone H3]-lysine27 N-trimethyltransferase EZH2: ezh2; [histone H3]-lysine9 N-trimethyltransferase PRDM2: prdm2a, prdm2b; [histone H3]-lysine36 N-dimethyltransferase SETMAR: setmar; [histone H3]-lysine4 N-trimethyltransferase MLL4: 102222844, kmt2bb; [histone H3]-lysine36 N-dimethyltransferase NSD1: nsd1b, nsd1a; [histone H3]-lysine27 N-trimethyltransferase EZH1: ezh1; [histone H3]-lysine9 N-trimethyltransferase SETDB2: setdb2; calmodulin-lysine N-methyltransferase: camkmt; [histone H3]-lysine4 N-trimethyltransferase PRDM7/9: prdm9.
- Protein N6,N6-dimethyl-L-lysine <=> Protein N6,N6,N6-trimethyl-L-lysine. S-Adenosyl-L-methionine + Protein N6,N6-dimethyl-L-lysine <=> S-Adenosyl-L-homocysteine + Protein N6,N6,N6-trimethyl-L-lysine (R04867, EC 2.1.1.354, 2.1.1.355, 2.1.1.356, 2.1.1.359, 2.1.1.360, 2.1.1.366, 2.1.1.60). Catalysed by [histone H3]-lysine4 N-trimethyltransferase ASH1L: ash1l; [histone H3]-lysine4 N-trimethyltransferase MLL1: kmt2a; [histone H3]-lysine4 N-trimethyltransferase MLL2: kmt2d; [histone H3]-lysine4 N-trimethyltransferase MLL3: 102216709, kmt2cb; [histone H3]-lysine4 N-trimethyltransferase MLL5: kmt2e; [histone H3]-lysine9 N-trimethyltransferase SUV39H: suv39h1b; [histone H3]-lysine9 N-trimethyltransferase EHMT: ehmt1, ehmt2; [histone H3]-N6,N6-dimethyl-lysine9 N-methyltransferase: setdb1b (102235762); [histone H3]-lysine4 N-trimethyltransferase SETD1: setd1ba, setd1a; [histone H3]-lysine36 N-trimethyltransferase: setd2; [histone H3]-lysine36 N-dimethyltransferase NSD2: nsd2; [histone H3]-lysine4 N-dimethyltransferase / [histone H3]-lysine27 N-dimethyltransferase: nsd3; [histone H3]-lysine4/36 N-trimethyltransferase SMYD: 102221303, smyd1b, 102228082, smyd2a, smyd3; [histone H3]-lysine79 N-trimethyltransferase: dot1l; [histone H3]-lysine27 N-trimethyltransferase EZH2: ezh2; [histone H3]-lysine9 N-trimethyltransferase PRDM2: prdm2a, prdm2b; [histone H3]-lysine4 N-trimethyltransferase MLL4: 102222844, kmt2bb; [histone H3]-lysine36 N-dimethyltransferase NSD1: nsd1b, nsd1a; [histone H3]-lysine27 N-trimethyltransferase EZH1: ezh1; [histone H3]-lysine9 N-trimethyltransferase SETDB2: setdb2; calmodulin-lysine N-methyltransferase: camkmt; [histone H3]-lysine4 N-trimethyltransferase PRDM7/9: prdm9.
- Glutaminyl-tRNA <=> L-Glutamyl-tRNA(Gln). Glutaminyl-tRNA + L-Glutamate + Orthophosphate + ADP <=> L-Glutamyl-tRNA(Gln) + L-Glutamine + ATP + H2O (R03905, EC 6.3.5.7). Catalysed by aspartyl-tRNA(Asn)/glutamyl-tRNA(Gln) amidotransferase subunit A: qrsl1 (102234258); aspartyl-tRNA(Asn)/glutamyl-tRNA(Gln) amidotransferase subunit B: gatb (102216427); aspartyl-tRNA(Asn)/glutamyl-tRNA(Gln) amidotransferase subunit C: gatc (102226110).
- Chondroitin <=> Dermatan (R04104, EC 5.1.3.19). Catalysed by chondroitin-glucuronate 5-epimerase: dse (102232258), dsel (102233368).
- 3-Hydroxyisovaleryl-CoA <=> 3-Methylcrotonyl-CoA. 3-Hydroxyisovaleryl-CoA <=> 3-Methylcrotonyl-CoA + H2O (R04137, EC 4.2.1.17). Catalysed by enoyl-CoA hydratase: echs1; enoyl-CoA hydratase / 3-hydroxyacyl-CoA dehydrogenase / 3,2-trans-enoyl-CoA isomerase: ehhadh; enoyl-CoA hydratase / long-chain 3-hydroxyacyl-CoA dehydrogenase: hadhab.
- 2-Acyl-1-alkyl-sn-glycero-3-phosphate <=> 1-Alkyl-2-acylglycerol. 2-Acyl-1-alkyl-sn-glycero-3-phosphate + H2O <=> 1-Alkyl-2-acylglycerol + Orthophosphate (R04162, EC 3.1.3.4). Catalysed by phospholipid phosphatase: 102219360, plpp2b, plpp2a, 102228480, plpp1a, plpp3, ppap2d, 102233341.
- Globoside <=> alpha-D-Galactosyl-(1->4)-beta-D-galactosyl-(1->4)-beta-D-glucosyl-(1<->1)-ceramide. alpha-D-Galactosyl-(1->4)-beta-D-galactosyl-(1->4)-beta-D-glucosyl-(1<->1)-ceramide + N-Acetyl-D-galactosamine <=> Globoside + H2O (R04184, EC 3.2.1.52). Catalysed by hexosaminidase: hexb, hexa.
- alpha-D-Galactosyl-(1->4)-beta-D-galactosyl-(1->4)-beta-D-glucosyl-(1<->1)-ceramide <=> Lactosylceramide. alpha-D-Galactosyl-(1->4)-beta-D-galactosyl-(1->4)-beta-D-glucosyl-(1<->1)-ceramide + H2O <=> D-Galactose + Lactosylceramide (R03618, EC 3.2.1.22). Catalysed by alpha-galactosidase: gla.
- (2S,3S)-3-Hydroxy-2-methylbutanoyl-CoA <=> 2-Methylacetoacetyl-CoA. (2S,3S)-3-Hydroxy-2-methylbutanoyl-CoA + NAD+ <=> 2-Methylacetoacetyl-CoA + NADH + H+ (R04203, EC 1.1.1.178, 1.1.1.35). Catalysed by 3-hydroxyacyl-CoA dehydrogenase: hadh; enoyl-CoA hydratase / 3-hydroxyacyl-CoA dehydrogenase / 3,2-trans-enoyl-CoA isomerase: ehhadh; 3-hydroxyacyl-CoA dehydrogenase / 3-hydroxy-2-methylbutyryl-CoA dehydrogenase: hsd17b10 (102219644), 111608152.
- (2S,3S)-3-Hydroxy-2-methylbutanoyl-CoA <=> 2-Methylbut-2-enoyl-CoA. (2S,3S)-3-Hydroxy-2-methylbutanoyl-CoA <=> 2-Methylbut-2-enoyl-CoA + H2O (R04204, EC 4.2.1.17). Catalysed by enoyl-CoA hydratase: echs1; enoyl-CoA hydratase / 3-hydroxyacyl-CoA dehydrogenase / 3,2-trans-enoyl-CoA isomerase: ehhadh; enoyl-CoA hydratase / long-chain 3-hydroxyacyl-CoA dehydrogenase: hadhab.
- 2-Methylbut-2-enoyl-CoA <=> (S)-2-Methylbutanoyl-CoA. (S)-2-Methylbutanoyl-CoA + Acceptor <=> 2-Methylbut-2-enoyl-CoA + Reduced acceptor (R03172, EC 1.3.8.1, 1.3.8.5, 1.3.8.7). Catalysed by butyryl-CoA dehydrogenase: acads; acyl-CoA dehydrogenase: acadm; short-chain 2-methylacyl-CoA dehydrogenase: acadsb.
- 2-Aminoethylphosphonate <=> CMP-2-aminoethylphosphonate. CTP + 2-Aminoethylphosphonate <=> Diphosphate + CMP-2-aminoethylphosphonate (R04247, EC 2.7.7.14). Catalysed by ethanolamine-phosphate cytidylyltransferase: 102220329, pcyt2.
- CMP-2-aminoethylphosphonate <=> Diacylglyceryl-2-aminoethylphosphonate. CMP-2-aminoethylphosphonate + 1,2-Diacyl-sn-glycerol <=> CMP + Diacylglyceryl-2-aminoethylphosphonate (R04920, EC 2.7.8.1). Catalysed by ethanolaminephosphotransferase: selenoi; choline/ethanolamine phosphotransferase: cept1b.
- trans-3-Hydroxy-L-proline <=> 1-Pyrroline-2-carboxylate. trans-3-Hydroxy-L-proline <=> 1-Pyrroline-2-carboxylate + H2O (R04374, EC 4.2.1.77). Catalysed by trans-L-3-hydroxyproline dehydratase: l3hypdh (102217165).
- 1-(1-Alkenyl)-sn-glycero-3-phosphoethanolamine <=> O-1-Alk-1-enyl-2-acyl-sn-glycero-3-phosphoethanolamine. Acyl-CoA + 1-(1-Alkenyl)-sn-glycero-3-phosphoethanolamine <=> CoA + O-1-Alk-1-enyl-2-acyl-sn-glycero-3-phosphoethanolamine (R04413, EC 2.3.1.121). Catalysed by lysophospholipid acyltransferase: lpcat4.
- O-1-Alk-1-enyl-2-acyl-sn-glycero-3-phosphoethanolamine <=> 1-Alkyl-2-acylglycerophosphoethanolamine. 1-Alkyl-2-acylglycerophosphoethanolamine + 2 Ferrocytochrome b5 + Oxygen + 2 H+ <=> O-1-Alk-1-enyl-2-acyl-sn-glycero-3-phosphoethanolamine + 2 Ferricytochrome b5 + 2 H2O (R04571, EC 1.14.19.77). Catalysed by plasmanylethanolamine desaturase: peds1b (102227768), peds1a (102229207).
- O-1-Alk-1-enyl-2-acyl-sn-glycero-3-phosphoethanolamine <=> 1-Alkenyl-2-acylglycerol. O-1-Alk-1-enyl-2-acyl-sn-glycero-3-phosphoethanolamine + CMP <=> 1-Alkenyl-2-acylglycerol + CDP-ethanolamine (R07384, EC 2.7.8.1). Catalysed by ethanolaminephosphotransferase: selenoi; choline/ethanolamine phosphotransferase: cept1b.
- O-1-Alk-1-enyl-2-acyl-sn-glycero-3-phosphoethanolamine <=> 2-Acyl-1-(1-alkenyl)-sn-glycero-3-phosphate. O-1-Alk-1-enyl-2-acyl-sn-glycero-3-phosphoethanolamine + H2O <=> 2-Acyl-1-(1-alkenyl)-sn-glycero-3-phosphate + Ethanolamine (R07385, EC 3.1.4.4). Catalysed by phospholipase D1/2: pld1b, pld1a, pld2; phospholipase D3/4: pld3, pld7, pld4.
- Phosphatidylinositol-3,4,5-trisphosphate <=> 1-Phosphatidyl-D-myo-inositol 4,5-bisphosphate. Phosphatidylinositol-3,4,5-trisphosphate + H2O <=> 1-Phosphatidyl-D-myo-inositol 4,5-bisphosphate + Orthophosphate (R04513, EC 3.1.3.67). Catalysed by phosphatidylinositol-3,4,5-trisphosphate 3-phosphatase and dual-specificity protein phosphatase PTEN: pten, ptenb.
- Phosphatidylinositol-3,4,5-trisphosphate <=> 1-Phosphatidyl-D-myo-inositol 4,5-bisphosphate. ATP + 1-Phosphatidyl-D-myo-inositol 4,5-bisphosphate <=> ADP + Phosphatidylinositol-3,4,5-trisphosphate (R04545, EC 2.7.1.153). Catalysed by phosphatidylinositol-4,5-bisphosphate 3-kinase catalytic subunit alpha/beta/delta: 102218230, 102225882, 102226157, pik3cb (102230257), pik3cd (102231707); phosphatidylinositol-4,5-bisphosphate 3-kinase catalytic subunit gamma: si:rp71-17i16.5 (102225994), pik3cg (102229099).
- D-Galactosyl-N-acetyl-D-galactosaminyl-(N-acetylneuraminyl)-D-galactosyl-D-glucosylceramide <=> N-Acetyl-D-galactosaminyl-(N-acetylneuraminyl)-D-galactosyl-D-glucosylceramide. D-Galactosyl-N-acetyl-D-galactosaminyl-(N-acetylneuraminyl)-D-galactosyl-D-glucosylceramide + H2O <=> N-Acetyl-D-galactosaminyl-(N-acetylneuraminyl)-D-galactosyl-D-glucosylceramide + D-Galactose (R04633, EC 3.2.1.23). Catalysed by beta-galactosidase: glb1.
- N-Acetyl-D-galactosaminyl-(N-acetylneuraminyl)-D-galactosyl-D-glucosylceramide <=> GM3. N-Acetyl-D-galactosaminyl-(N-acetylneuraminyl)-D-galactosyl-D-glucosylceramide + H2O <=> GM3 + N-Acetyl-D-galactosamine (R04586, EC 3.2.1.52). Catalysed by hexosaminidase: hexb, hexa.
- GM3 <=> Lactosylceramide. Lactosylceramide + N-Acetylneuraminate <=> GM3 + H2O (R03491, EC 3.2.1.18). Catalysed by sialidase-1: neu1; sialidase-2/3/4: neu4, 102221448, 102225136, 102226186, 102226439, 102231689, 102234078, 102237336, 111609532.
- 17alpha,21-Dihydroxy-5beta-pregnane-3,11,20-trione <=> Cortisone. 17alpha,21-Dihydroxy-5beta-pregnane-3,11,20-trione + NADP+ <=> Cortisone + NADPH + H+ (R02893, EC 1.3.1.3). Catalysed by 3-oxo-5-beta-steroid 4-dehydrogenase: 102229839, 102235761.
- Dihydrocortisol <=> Cortisol. Dihydrocortisol + NADP+ <=> Cortisol + NADPH + H+ (R02841, EC 1.3.1.3). Catalysed by 3-oxo-5-beta-steroid 4-dehydrogenase: 102229839, 102235761.
- 21-Deoxycortisol <=> 11beta-Hydroxyprogesterone. 21-Deoxycortisol + [Oxidized NADPH---hemoprotein reductase] + H2O <=> 11beta-Hydroxyprogesterone + [Reduced NADPH---hemoprotein reductase] + Oxygen (R04852, EC 1.14.14.19). Catalysed by steroid 17alpha-monooxygenase / 17alpha-hydroxyprogesterone deacetylase: 102221767, cyp17a1.
- 5-Hydroxyindoleacetaldehyde <=> 5-Hydroxyindoleacetate. 5-Hydroxyindoleacetaldehyde + NAD+ + H2O <=> 5-Hydroxyindoleacetate + H+ + NADH (R04903, EC 1.2.1.3). Catalysed by aldehyde dehydrogenase (NAD+): aldh3a2b, aldh2, 102234033, 102234291, aldh16a1; aldehyde dehydrogenase family 9 member A1: aldh9a1b, aldh9a1a.1; aldehyde dehydrogenase family 7 member A1: aldh7a1.
- 5-Hydroxyindoleacetaldehyde <=> 5-Hydroxyindoleacetate. 5-Hydroxyindoleacetaldehyde + Oxygen + H2O <=> 5-Hydroxyindoleacetate + Hydrogen peroxide (R04904, EC 1.2.3.1). Catalysed by aldehyde oxidase: aox6.
- 5-Hydroxykynurenamine <=> 4,6-Dihydroxyquinoline. 5-Hydroxykynurenamine + H2O + Oxygen <=> 4,6-Dihydroxyquinoline + Ammonia + Hydrogen peroxide + H2O (R04908, EC 1.4.3.4). Catalysed by monoamine oxidase: maoa, si:ch211-127i16.2.
- 5-Hydroxykynurenamine <=> 5-Hydroxykynurenine. 5-Hydroxykynurenamine + CO2 <=> 5-Hydroxykynurenine (R04909, EC 4.1.1.28). Catalysed by aromatic-L-amino-acid/L-tryptophan decarboxylase: ddc.
- Se-Methyl-L-selenocysteine <=> Methaneselenol. Se-Methyl-L-selenocysteine + H2O <=> Pyruvate + Ammonia + Methaneselenol (R09366, EC 4.4.1.1, 4.4.1.13). Catalysed by kynurenine---oxoglutarate transaminase / cysteine-S-conjugate beta-lyase / glutamine---phenylpyruvate transaminase: kyat3, kyat1; cystathionine gamma-lyase: cth.
- L-Selenocystathionine <=> Selenohomocysteine. L-Selenocystathionine + H2O <=> Selenohomocysteine + Ammonia + Pyruvate (R04941, EC 4.4.1.13). Catalysed by kynurenine---oxoglutarate transaminase / cysteine-S-conjugate beta-lyase / glutamine---phenylpyruvate transaminase: kyat3, kyat1.
- Selenohomocysteine <=> L-Selenomethionine. Selenohomocysteine + 5-Methyltetrahydropteroyltri-L-glutamate <=> L-Selenomethionine + Tetrahydropteroyltri-L-glutamate (R09365, EC 2.1.1.13). Catalysed by 5-methyltetrahydrofolate--homocysteine methyltransferase: mtr.
- L-Selenomethionine <=> Methaneselenol. L-Selenomethionine + H2O <=> Methaneselenol + Ammonia + 2-Oxobutanoate (R04770, EC 4.4.1.1). Catalysed by cystathionine gamma-lyase: cth.
- L-Selenomethionine <=> Selenomethionyl-tRNA(Met). ATP + L-Selenomethionine + tRNA(Met) <=> AMP + Diphosphate + Selenomethionyl-tRNA(Met) (R04773, EC 6.1.1.10). Catalysed by methionyl-tRNA synthetase: mars2 (102230054), mars1 (102238192).
- D-Urobilinogen <=> Bilirubin beta-diglucuronide. Bilirubin beta-diglucuronide + 2 H2O + 3 Reduced acceptor <=> D-Urobilinogen + 2 D-Glucuronate + 3 Acceptor (R04979, EC 3.2.1.31). Catalysed by beta-glucuronidase: gusb.
- GA1 <=> GA2. GA1 + H2O <=> GA2 + D-Galactose (R05112, EC 3.2.1.23). Catalysed by beta-galactosidase: glb1.
- GA2 <=> Lactosylceramide. GA2 + H2O <=> Lactosylceramide + N-Acetyl-D-galactosamine (R03492, EC 3.2.1.52). Catalysed by hexosaminidase: hexb, hexa.
- trans-3-Chloroacrylic acid <=> trans-3-Chloroallyl aldehyde. trans-3-Chloroallyl aldehyde + H2O <=> trans-3-Chloroacrylic acid + 2 H+ (R05237, EC 1.2.1.3). Catalysed by aldehyde dehydrogenase (NAD+): aldh3a2b, aldh2, 102234033, 102234291, aldh16a1.
- trans-3-Chloroallyl aldehyde <=> trans-3-Chloro-2-propene-1-ol. trans-3-Chloro-2-propene-1-ol + NAD+ <=> trans-3-Chloroallyl aldehyde + NADH + H+ (R05233, EC 1.1.1.1). Catalysed by S-(hydroxymethyl)glutathione dehydrogenase / alcohol dehydrogenase: 102231461, 102231723, 102231979, 102236323, 102236832.
- cis-3-Chloroacrylic acid <=> cis-3-Chloroallyl aldehyde. cis-3-Chloroallyl aldehyde + H2O <=> cis-3-Chloroacrylic acid + 2 H+ (R05238, EC 1.2.1.3). Catalysed by aldehyde dehydrogenase (NAD+): aldh3a2b, aldh2, 102234033, 102234291, aldh16a1.
- cis-3-Chloroallyl aldehyde <=> cis-3-Chloro-2-propene-1-ol. cis-3-Chloro-2-propene-1-ol + NAD+ <=> cis-3-Chloroallyl aldehyde + NADH + H+ (R05234, EC 1.1.1.1). Catalysed by S-(hydroxymethyl)glutathione dehydrogenase / alcohol dehydrogenase: 102231461, 102231723, 102231979, 102236323, 102236832.
- Chloroacetic acid <=> Chloroacetaldehyde. Chloroacetaldehyde + NAD+ + H2O <=> Chloroacetic acid + NADH + H+ (R05286, EC 1.2.1.3). Catalysed by aldehyde dehydrogenase (NAD+): aldh3a2b, aldh2, 102234033, 102234291, aldh16a1.
- cis-2-Chloro-4-carboxymethylenebut-2-en-1,4-olide <=> 2-Chloromaleylacetate. cis-2-Chloro-4-carboxymethylenebut-2-en-1,4-olide + H2O <=> 2-Chloromaleylacetate (R05511, EC 3.1.1.45). Catalysed by carboxymethylenebutenolidase: cmbl.
- Reduced riboflavin <=> Riboflavin. Reduced riboflavin + NADP+ <=> Riboflavin + NADPH + H+ (R05707, EC 1.5.1.30). Catalysed by biliverdin reductase / flavin reductase: blvrb.
- 1-Phosphatidyl-1D-myo-inositol 3,5-bisphosphate <=> 1-Phosphatidyl-1D-myo-inositol 3-phosphate. ATP + 1-Phosphatidyl-1D-myo-inositol 3-phosphate <=> ADP + 1-Phosphatidyl-1D-myo-inositol 3,5-bisphosphate (R05802, EC 2.7.1.150). Catalysed by 1-phosphatidylinositol-3-phosphate 5-kinase: pikfyve (102220346).
- Sialyl-Tn antigen <=> Tn antigen. CMP-N-acetylneuraminate + Tn antigen <=> CMP + Sialyl-Tn antigen (R05911, EC 2.4.3.3). Catalysed by alpha-N-acetylgalactosaminide alpha-2,6-sialyltransferase (sialyltransferase 7A): 102225407, 102225672, 102230432.
- GT1aalpha <=> GD1a. CMP-N-acetylneuraminate + GD1a <=> CMP + GT1aalpha (R05945). Catalysed by N-acetylgalactosaminide alpha-2,6-sialyltransferase (sialyltransferase 7F): st6galnac6 (102236825).
- GQ1balpha <=> GT1b. CMP-N-acetylneuraminate + GT1b <=> CMP + GQ1balpha (R05951). Catalysed by N-acetylgalactosaminide alpha-2,6-sialyltransferase (sialyltransferase 7F): st6galnac6.
